One subsystem of AGORA2 Streptococcus pneumoniae 2081074, a genome-scale metabolic model of Streptococcus pneumoniae 2081074, version 2.01: 11 reactions and 1 gene.

- Adenosyl cobyrinate diamide + 4 ATP + 4 L-glutamine + 4 H2O -> adenosyl-cobyric acid + 4 ADP + 4 L-glutamate + 4 H+ + 4 phosphate in the cytosol. adenosylcobyric acid synthase (glutamine-hydrolysing) (EC 6.3.5.10), encoded by 914137.3.1718.peg.
- ATP + Cobinamide + H+ <-> Adenosyl cobinamide + triphosphate(5-) in the cytosol. Cobinamide adenyltransferase (EC 2.5.1.17), no gene assigned.
- Adenosyl cobinamide + ATP -> Adenosyl cobinamide phosphate + ADP + H+ in the cytosol. Adenosyl cobinamide kinase (EC 2.7.1.156), no gene assigned.
- Adenosyl cobinamide phosphate + GTP + H+ -> Adenosine-GDP-cobinamide + Diphosphate in the cytosol. Adenosyl cobinamide phosphate guanyltransferase (EC 2.7.1.156), no gene assigned.
- Adenosine-GDP-cobinamide + N1-(alpha-D-ribosyl)-5,6-dimethylbenzimidazole -> Adenosylcobalamin + GMP + H+ in the cytosol. Adenosylcobalamin 5-phosphate synthase (EC 3.1.3.73), no gene assigned.
- 2 S-Adenosyl-L-methionine + Coproporphyrinogen III -> 2 CO2 + 2 5-Deoxyadenosine + 2 L-methionine + Protoporphyrinogen IX in the cytosol. Oxygen Independent coproporphyrinogen-III oxidase (EC 1.3.99.22), no gene assigned.
- 3 Fumarate + Protoporphyrinogen IX -> Protoporphyrin + 3 Succinate in the cytosol. protoporphyrinogen oxidase (anaerobic) (EC 1.3.3.4), no gene assigned.
- N1-(5-Phospho-alpha-D-ribosyl)-5,6-dimethylbenzimidazole + H2O -> phosphate + N1-(alpha-D-ribosyl)-5,6-dimethylbenzimidazole in the cytosol. alpha-ribazole 5-phosphate phosphatase (EC 3.1.3.-), no gene assigned.
- 2 S-Adenosyl-L-methionine + Uroporphyrinogen III -> 2 S-Adenosyl-L-homocysteine + dihydrosirohydrochlorin + H+ in the cytosol. uroporphyrinogen methyltransferase (EC 2.1.1.107), no gene assigned.
- dihydrosirohydrochlorin + NAD+ -> H+ + NADH + sirohydrochlorin in the cytosol. sirohydrochlorin dehydrogenase (NAD) (EC 1.3.1.76, 2.1.1.107), no gene assigned.
- Fe2+ + sirohydrochlorin -> 3 H+ + Siroheme in the cytosol. sirohydrochlorin ferrochelatase (EC 2.1.1.107, 1.3.1.76, 4.99.1.4), no gene assigned.

Subsystem: Vitamin B12 metabolism